# Cardiolipin Biosynthesis CL(14:0/15:1(11Z)/15:1(9Z)/22:1(9Z)) (PW008813)

Organism: Saccharomyces cerevisiae S288C
Source: YMDB

## Reactions of these enzymes among the pathway's metabolites
1. PA(14:0/15:1(11Z)) + Hydrogen Ion + Cytidine triphosphate => Pyrophosphate + CDP-DG(14:0/15:1(11Z)); enzyme: Phosphatidate cytidylyltransferase (CDS1), Phosphatidate cytidylyltransferase, mitochondrial (TAM41)
2. CDP-DG(14:0/15:1(11Z)) + Glycerol 3-phosphate => PGP(16:0/16:0) + Hydrogen Ion + Cytidine monophosphate; enzyme: CDP-diacylglycerol--glycerol-3-phosphate 3-phosphatidyltransferase (PGS1)
3. PGP(16:0/16:0) + water => phosphate + PG(16:0/16:0); enzyme: Phosphatidylglycerophosphatase GEP4, mitochondrial (GEP4)
4. PG(16:0/16:0) + CDP-DG(15:1(9Z)/22:1(9Z)) => Cytidine monophosphate + Hydrogen Ion + CL(14:0/15:1(11Z)/15:1(9Z)/22:1(9Z)); enzyme: Cardiolipin synthase (CRD1)
5. CL(14:0/15:1(11Z)/15:1(9Z)/22:1(9Z)) => 1-MLCL(0:0/16:0/16:0/16:0); enzyme: Cld1p (N1P9W4)
6. 2-MLCL(16:0/16:0/16:0/0:0) => CL(14:0/15:1(11Z)/15:1(9Z)/22:1(9Z)); enzyme: Taz1p (N1NWI7)

## Proteins
Probable 1-acyl-sn-glycerol-3-phosphate acyltransferase (SLC1, YDL052C, P33333); Glycerol-3-phosphate O-acyltransferase 1 (GPT1, YBL011W, P32784); Glycerol-3-phosphate O-acyltransferase 2 (GPT2, YKR067W, P36148); Lysophospholipid acyltransferase (ALE1, YOR175C, Q08548); CDP-diacylglycerol--glycerol-3-phosphate 3-phosphatidyltransferase (PGS1, YCL004W, P25578); Phosphatidate cytidylyltransferase (CDS1, YBR029C, P38221); Cardiolipin synthase (CRD1, YDL142C, Q07560); Lipase 5 (TGL5, YOR081C, Q12043); Lipase 4 (TGL4, YKR089C, P36165); Phosphatidylglycerophosphatase GEP4, mitochondrial (GEP4, YHR100C, P38812); Taz1p (N1NWI7); Cld1p (N1P9W4); Mitochondrial distribution and morphology protein 35 (MDM35, YKL053C-A, O60200); Mitochondrial distribution and morphology protein 10 (MDM10, YAL010C, P18409); Maintenance of mitochondrial morphology protein 1 (MMM1, YLL006W, P41800); Mitochondrial distribution and morphology protein 34 (MDM34, YGL219C, P53083); Phosphatidate cytidylyltransferase, mitochondrial (TAM41, YGR046W, P53230); Protein UPS1, mitochondrial (UPS1, YLR193C, Q05776); Lysophosphatidic acid:oleoyl-CoA acyltransferase 1 (LOA1, YPR139C, Q06508); Mitochondrial distribution and morphology protein 12 (MDM12, YOL009C, Q92328)

## Metabolites
Coenzyme A; Glycerol 3-phosphate; Pyrophosphate; LPA(16:0/0:0); Cytidine triphosphate; Palmityl-CoA; Dihydroxyacetone phosphate; Cytidine monophosphate; NADPH; NADP; hexadec-2-enoyl-CoA; palmitoyl-CoA; hydron; water; phosphate; PA(16:0/16:1(9Z)); CL(14:0/15:1(11Z)/15:1(9Z)/22:1(9Z)); 1-MLCL(0:0/16:0/16:0/16:0); 2-MLCL(16:0/16:0/16:0/0:0); CDP-DG(14:0/15:1(11Z)); CDP-DG(15:1(9Z)/22:1(9Z)); PA(14:0/15:1(11Z)); PGP(16:0/16:0); PG(16:0/16:0); Glycerone phosphate